Pathway: Lysine biosynthesis - Rhizobium sp. SRDI969
KEGG pathway rhis00300
Organism: Rhizobium sp. SRDI969 (Prokaryotes > Bacteria > Alphaproteobacteria > Rhizobium)
The steps and any description are KEGG's general ones. This genome's genes are matched to them by orthology.
Only part of this genome's gene assignments is listed here.
Class: Metabolism > Amino acid metabolism

[Lysine biosynthesis, succinyl-DAP pathway, aspartate => lysine (module M00016, complete in this genome)]
Step 1: L-Aspartate => 4-Phospho-L-aspartate. Reaction R00480.
Step 2: 4-Phospho-L-aspartate => L-Aspartate 4-semialdehyde. L-Aspartate 4-semialdehyde + Orthophosphate + NADP+ <=> 4-Phospho-L-aspartate + NADPH + H+ (R02291, EC 1.2.1.11). Catalysed by aspartate-semialdehyde dehydrogenase: N2A41_22095.
Step 3: L-Aspartate 4-semialdehyde => (2S,4S)-4-Hydroxy-2,3,4,5-tetrahydrodipicolinate. Reaction R10147.
Step 4: (2S,4S)-4-Hydroxy-2,3,4,5-tetrahydrodipicolinate => 2,3,4,5-Tetrahydrodipicolinate. 2,3,4,5-Tetrahydrodipicolinate + NAD+ + H2O <=> (2S,4S)-4-Hydroxy-2,3,4,5-tetrahydrodipicolinate + NADH + H+ (R04198, EC 1.17.1.8). Catalysed by 4-hydroxy-tetrahydrodipicolinate reductase: dapB (N2A41_12735), dapB (N2A41_23155). Alternatively: 2,3,4,5-Tetrahydrodipicolinate + NADP+ + H2O <=> (2S,4S)-4-Hydroxy-2,3,4,5-tetrahydrodipicolinate + NADPH + H+ (R04199, EC 1.17.1.8). Catalysed by 4-hydroxy-tetrahydrodipicolinate reductase: dapB.
Step 5: 2,3,4,5-Tetrahydrodipicolinate => N-Succinyl-2-L-amino-6-oxoheptanedioate. Succinyl-CoA + 2,3,4,5-Tetrahydrodipicolinate + H2O <=> CoA + N-Succinyl-2-L-amino-6-oxoheptanedioate (R04365, EC 2.3.1.117). Catalysed by 2,3,4,5-tetrahydropyridine-2,6-dicarboxylate N-succinyltransferase: dapD (N2A41_00330).
Step 6: N-Succinyl-2-L-amino-6-oxoheptanedioate <=> N-Succinyl-LL-2,6-diaminoheptanedioate. Reaction R04475.
Step 7: N-Succinyl-LL-2,6-diaminoheptanedioate => LL-2,6-Diaminoheptanedioate. N-Succinyl-LL-2,6-diaminoheptanedioate + H2O <=> Succinate + LL-2,6-Diaminoheptanedioate (R02734, EC 3.5.1.18). Catalysed by succinyl-diaminopimelate desuccinylase: dapE (N2A41_00325).
Step 8: LL-2,6-Diaminoheptanedioate <=> meso-2,6-Diaminoheptanedioate (R02735, EC 5.1.1.7). Catalysed by diaminopimelate epimerase: dapF (N2A41_21300).
Step 9: meso-2,6-Diaminoheptanedioate => L-Lysine. Reaction R00451.

[Further reactions]
- UDP-N-acetylmuramoyl-L-alanyl-gamma-D-glutamyl-meso-2,6-diaminopimelate => UDP-N-acetylmuramoyl-L-alanyl-D-glutamyl-6-carboxy-L-lysyl-D-alanyl-D-alanine. ATP + UDP-N-acetylmuramoyl-L-alanyl-gamma-D-glutamyl-meso-2,6-diaminopimelate + D-Alanyl-D-alanine <=> ADP + Orthophosphate + UDP-N-acetylmuramoyl-L-alanyl-D-glutamyl-6-carboxy-L-lysyl-D-alanyl-D-alanine (R04617, EC 6.3.2.10). Catalysed by UDP-N-acetylmuramoyl-tripeptide--D-alanyl-D-alanine ligase: N2A41_14255.

[Modules complete in this genome]
- Lysine biosynthesis, succinyl-DAP pathway, aspartate => lysine (M00016)
